GFM_MEintmetabat1091_SEED_model (celawson87/reverseEcology): Peptidoglycan biosynthesis
Organism: an organism or community that the file does not name
6 reactions and 6 genes.
The model file names no subsystems; reactions are grouped by the subsystem or pathway that their identifiers have in BiGG, VMH, KEGG or MetaCyc, so a group may be only a fragment of its pathway.

1. Undecaprenyl-diphosphate phosphohydrolase, EC 3.6.1.27
   Bactoprenyl diphosphate + H2O => H+ + Phosphate + Undecaprenylphosphate  (cytosol_0)
   Genes: kb|g.236095.CDS.970

2. UDPMurAc(oyl-L-Ala-D-gamma-Glu-L-Lys-D-Ala-D-Ala):undecaprenyl-, EC 2.7.8.13
   UDP-N-acetylmuramoyl-L-alanyl-D-glutamyl-6-carboxy-L-lysyl-D-alanyl- D-alanine + Undecaprenylphosphate <=> Undecaprenyl-diphospho-N-acetylmuramoyl-L-alanyl-D-glutamyl-meso-2-6-diaminopimeloyl-D-alanyl-D-alanine + UMP  (cytosol_0)
   Genes: kb|g.236095.CDS.1737 or kb|g.236095.CDS.1718

3. UDPMurAc(oyl-L-Ala-D-gamma-Glu-L-Lys-D-Ala-D-Ala):undecaprenyl-, EC 2.7.8.13
   UDPMurAc(oyl-L-Ala-D-gamma-Glu-L-Lys-D-Ala-D-Ala) + Undecaprenylphosphate <=> UMP + MurAc(oyl-L-Ala-D-gamma-Glu-L-Lys-D-Ala-D-Ala)-diphospho- undecaprenol  (cytosol_0)
   Genes: kb|g.236095.CDS.1737 or kb|g.236095.CDS.1718

4. UDP-N-acetylglucosamine-N-acetylmuramyl-(pentapeptide)pyrophosphoryl-undecaprenol N-acetylglucosamine transferase, EC 2.4.1.227
   MurAc(oyl-L-Ala-D-gamma-Glu-L-Lys-D-Ala-D-Ala)-diphospho- undecaprenol + UDP-N-acetylglucosamine <=> UDP + Undecaprenyl-diphospho-N-acetylmuramoyl-(N-acetylglucosamine)-L-alanyl-gamma-D-glutamyl-L-lysyl-D-alanyl-D-alanine  (cytosol_0)
   Genes: kb|g.236095.CDS.1735 or kb|g.236095.CDS.1716

5. Undecaprenyl-diphospho-N-acetylmuramoyl-(N-acetylglucosamine)-, EC 6.3.1.2
   ATP + NH3 + Undecaprenyl-diphospho-N-acetylmuramoyl-(N-acetylglucosamine)-L-alanyl-gamma-D-glutamyl-L-lysyl-D-alanyl-D-alanine => H+ + Phosphate + Undecaprenyl-diphospho-N-acetylmuramoyl-(N-acetylglucosamine)-L-alanyl-D-isoglutaminyl-L-lysyl-D-alanyl-D-alanine + ADP  (cytosol_0)
   Genes: kb|g.236095.CDS.1105

6. UDP-N-acetylglucosamine-N-acetylmuramyl-(pentapeptide)pyrophosphoryl-undecaprenol N-acetylglucosamine transferase, EC 2.4.1.227
   Undecaprenyl-diphospho-N-acetylmuramoyl-L-alanyl-D-glutamyl-meso-2-6-diaminopimeloyl-D-alanyl-D-alanine + UDP-N-acetylglucosamine <=> UDP + Undecaprenyl-diphospho-N-acetylmuramoyl--N-acetylglucosamine-L-ala-D-glu-meso-2-6-diaminopimeloyl-D-ala-D-ala  (cytosol_0)
   Genes: kb|g.236095.CDS.1735 or kb|g.236095.CDS.1716